Nitrotoluene degradation in Cedecea davisae DSM 4568
Subsystem of 566551.12 (emmamglass/ProbioticsAndWomensHealth), a genome-scale metabolic model of Cedecea davisae DSM 4568. It holds 4 reactions and 4 genes.
The model file names no subsystems; reactions are grouped by the subsystem or pathway that their identifiers have in BiGG, VMH, KEGG or MetaCyc, so a group may be only a fragment of its pathway.
Identifiers like mthd:A3224_07940 are KEGG genes, often of other species, which seem to stand in for this genome's matching genes.

1. acetyl-CoA:2,4-diamino-6-nitrotoluene N-acetyltransferase (rxn07826_c), EC 2.3.1.5
   2,4-Diamino-6-nitrotoluene + Acetyl-CoA → 4-Acetamido-2-amino-6-nitrotoluene + CoA  (cytosol)
   Genes: mthd:A3224_07940

2. rxn07804 (rxn07804_c), EC 1.-.-.-
   Trinitrotoluene + 2 NADPH + 2 H+ ⇌ 4-Hydroxylamino-2,6-dinitrotoluene + H2O + 2 NADP  (cytosol)
   Genes: buf:D8682_06430 or cnt:JT31_05465 or cem:LH23_14960

3. rxn07807 (rxn07807_c), EC 1.-.-.-
   2 NADH + 2 H+ + Trinitrotoluene ⇌ H2O + 2 NAD + 4-Hydroxylamino-2,6-dinitrotoluene  (cytosol)
   Genes: buf:D8682_06430 or cnt:JT31_05465 or cem:LH23_14960

4. rxn07832 (rxn07832_c), EC 1.-.-.-
   2 NADH + 2 H+ + Trinitrotoluene ⇌ 2-Hydroxylamino-4,6-dinitrotoluene + H2O + 2 NAD  (cytosol)
   Genes: buf:D8682_06430 or cnt:JT31_05465 or cem:LH23_14960

Genes: mthd:A3224_07940, buf:D8682_06430, cnt:JT31_05465, cem:LH23_14960